One subsystem of CHCC6086 (Chrats-Melkonian/mi_cheese), a genome-scale metabolic model of an organism or community that the file does not name: 4 reactions and 1 gene.
The model file names no subsystems; reactions are grouped by the subsystem or pathway that their identifiers have in BiGG, VMH, KEGG or MetaCyc, so a group may be only a fragment of its pathway.

1. Fatty acid  CoA ligase  hexadecanoate, EC 6.2.1.3
   ATP + CoA + Hexadecanoate (n-C16:0) → AMP + Palmitoyl-CoA (n-C16:0CoA) + Diphosphate  (cytosol)
   Genes: CHCC6086_ID_8_59

2. Fatty acid  CoA ligase  hexadecenoate
   ATP + CoA + Hexadecenoate (n-C16:1) → AMP + Hexadecenoyl-CoA (n-C16:1CoA) + Diphosphate  (cytosol)
   Genes: CHCC6086_ID_8_59

3. Fatty acid  CoA ligase  octadecenoate
   ATP + CoA + Octadecenoate (n-C18:1) → AMP + Octadecenoyl-CoA (n-C18:1CoA) + Diphosphate  (cytosol)
   Genes: CHCC6086_ID_8_59

4. Fatty-acid--CoA ligase (octanoate), EC 6.2.1.3
   ATP + CoA + Octanoate (n-C8:0) → AMP + Octanoyl-CoA (n-C8:0CoA) + Diphosphate  (cytosol)

Subsystem: Fatty acid activation